One subsystem of Path2Models BMID000000142588, a genome-scale metabolic model of Terriglobus roseus (strain DSM 18391 / NRRL B-41598 / KBS 63): 27 reactions and 32 genes.
The model assigns no subsystems; reactions are grouped by the KEGG pathway of their KEGG reaction, so a group may be only a fragment of its pathway. Arrows are two-way because the pipeline did not curate directions.

1. ATP:acetate phosphotransferase, EC 2.7.2.1, 2.7.2.15
   acetyl phosphate(2-) + ADP ⇌ acetate + ATP  (intracellular)
   Genes: Terro_3746

2. pyruvate:ubiquinone oxidoreductase, EC 1.2.5.1
   H2O + pyruvate + Ubiquinone ⇌ CO(2) + acetate + Ubiquinol  (intracellular)
   Genes: Terro_3902

3. ATP:acetate adenylyltransferase, EC 6.2.1.1
   H(+) + acetate + ATP ⇌ diphosphate(3-) + acetyl AMP  (intracellular)
   Genes: Terro_3465

4. acetyl adenylate:CoA acetyltransferase, EC 6.2.1.1
   H(+) + AMP + acetyl-CoA(4-) ⇌ CoA + acetyl AMP  (intracellular)
   Genes: Terro_3465

5. diphosphate:acetate phosphotransferase, EC 2.7.2.12
   acetyl phosphate(2-) + phosphate ⇌ diphosphate(3-) + acetate  (intracellular)
   Genes: Terro_3746

6. Acetyl phosphate phosphohydrolase, EC 3.6.1.7
   H2O + acetyl phosphate(2-) ⇌ H(+) + acetate + phosphate  (intracellular)
   Genes: Terro_0240

7. Acetate:CoA ligase (ADP-forming), EC 6.2.1.13
   CoA + acetate + ATP ⇌ acetyl-CoA(4-) + ADP + phosphate  (intracellular)
   Genes: Terro_3465

8. acetyl-CoA:3-methyl-2-oxobutanoate C-acetyltransferase (thioester-hydrolysing, carboxymethyl-forming), EC 2.3.3.13, 4.1.3.12
   H2O + acetyl-CoA(4-) + 3-methyl-2-oxobutanoate ⇌ H(+) + CoA + (2S)-2-isopropylmalate(2-)  (intracellular)
   Genes: Terro_3474

9. acetyl-CoA:glyoxylate C-acetyltransferase (thioester-hydrolysing, carboxymethyl-forming), EC 2.3.3.9, 4.1.3.2
   H2O + acetyl-CoA(4-) + glyoxylate ⇌ H(+) + CoA + (S)-malate  (intracellular)
   Genes: Terro_2095

10. (S)-malate hydro-lyase (fumarate-forming), EC 4.2.1.2
   H2O + fumarate(2-) ⇌ (S)-malate  (intracellular)
   Genes: Terro_2728

11. (S)-Malate:(acceptor) oxidoreductase, EC 1.1.5.4, 1.1.99.16
   H(+) + FAD + (S)-malate ⇌ H(+) + FADH2 + oxaloacetate  (intracellular)
   Genes: Terro_2280 or Terro_2644

12. GTP:oxaloacetate carboxy-lyase (adding GTP;phosphoenolpyruvate-forming), EC 4.1.1.32
   H(+) + oxaloacetate + GTP ⇌ CO(2) + GDP(2-) + phosphoenolpyruvate  (intracellular)
   Genes: Terro_4338 or Terro_0462

13. pyruvate:thiamin diphosphate acetaldehydetransferase (decarboxylating), EC 1.2.4.1, 2.2.1.6, 4.1.1.1
   H(+) + H(+) + pyruvate + Thiamine diphosphate ⇌ CO(2) + 2-Hydroxyethyl-ThPP  (intracellular)
   Genes: Terro_1461 or Terro_0977 or Terro_1631 or Terro_3481 or Terro_3483 or Terro_0155

14. R03270, EC 1.2.4.1
   H(+) + [Dihydrolipoyllysine-residue acetyltransferase] S-acetyldihydrolipoyllysine + Thiamine diphosphate ⇌ 2-Hydroxyethyl-ThPP + Enzyme N6-(lipoyl)lysine  (intracellular)
   Genes: Terro_1461 or Terro_0155

15. enzyme N6-(dihydrolipoyl)lysine:NAD+ oxidoreductase, EC 1.8.1.4
   H(+) + NADH(2-) + Enzyme N6-(lipoyl)lysine ⇌ dihydrolipoylprotein + NAD(+)  (intracellular)
   Genes: Terro_0155 or Terro_0151 or Terro_3844 or Terro_1994 or Terro_2360 or Terro_1461

16. acetyl-CoA:enzyme N6-(dihydrolipoyl)lysine S-acetyltransferase, EC 2.3.1.12
   dihydrolipoylprotein + acetyl-CoA(4-) ⇌ CoA + [Dihydrolipoyllysine-residue acetyltransferase] S-acetyldihydrolipoyllysine  (intracellular)
   Genes: Terro_0155 or Terro_1461

17. ITP:oxaloacetate carboxy-lyase (adding ITP; phosphoenolpyruvate-forming), EC 4.1.1.32, 4.1.1.49
   H(+) + CO(2) + phosphoenolpyruvate + IDP ⇌ ITP(3-) + oxaloacetate  (intracellular)
   Genes: Terro_4338 or Terro_0462

18. phosphate:oxaloacetate carboxy-lyase (adding phosphate;phosphoenolpyruvate-forming), EC 4.1.1.31
   H(+) + oxaloacetate + phosphate ⇌ CO(2) + H2O + phosphoenolpyruvate  (intracellular)
   Genes: Terro_0462 or Terro_4338

19. pyruvate:ferredoxin 2-oxidoreductase (CoA-acetylating), EC 1.2.7.-, 1.2.7.1
   H(+) + CO(2) + reduced ferredoxin + acetyl-CoA(4-) ⇌ CoA + oxidized ferredoxin + pyruvate  (intracellular)
   Genes: Terro_0155 or Terro_1461

20. ATP:pyruvate 2-O-phosphotransferase, EC 2.7.1.40
   pyruvate + ATP ⇌ H(+) + ADP + phosphoenolpyruvate  (intracellular)
   Genes: Terro_3878 or Terro_0834

21. NTP:pyruvate O2-phosphotransferase, EC 2.7.1.40
   pyruvate + ribonucleoside triphosphate ⇌ ribonucleoside diphosphate + phosphoenolpyruvate  (intracellular)
   Genes: Terro_3878

22. ATP:oxaloacetate carboxy-lyase (transphosphorylating;phosphoenolpyruvate-forming), EC 4.1.1.49
   CO(2) + ADP + phosphoenolpyruvate ⇌ ATP + oxaloacetate  (intracellular)
   Genes: Terro_0462 or Terro_4338

23. ATP:pyruvate,water phosphotransferase, EC 2.7.9.2
   H2O + pyruvate + ATP ⇌ 2 H(+) + AMP + phosphoenolpyruvate + phosphate  (intracellular)
   Genes: Terro_3878

24. Acetyl-CoA:formate C-acetyltransferase, EC 1.97.1.4, 2.3.1.54
   CoA + pyruvate ⇌ acetyl-CoA(4-) + formate  (intracellular)
   Genes: Terro_0155 or Terro_1461

25. Acetyl-CoA:carbon-dioxide ligase (ADP-forming), EC 6.4.1.2
   H(+) + malonyl-CoA(5-) + ADP + phosphate ⇌ acetyl-CoA(4-) + ATP + bicarbonate  (intracellular)
   Genes: Terro_1740 or Terro_1741 or Terro_1946 or Terro_4389

26. (R)-S-Lactoylglutathione hydrolase, EC 3.1.2.6
   H(+) + (R)-lactate + glutathione ⇌ (R)-S-lactoylglutathionate(1-) + H2O  (intracellular)
   Genes: Terro_2243 or Terro_2607

27. Succinate:ubiquinone oxidoreductase, EC 1.3.5.1
   succinate(2-) + Ubiquinone ⇌ Ubiquinol + fumarate(2-)  (intracellular)
   Genes: Terro_1072 or Terro_1073 or Terro_1074

Genes: Terro_1461, Terro_0977, Terro_1631, Terro_3481, Terro_3483, Terro_0155, Terro_3878, Terro_0834, Terro_0151, Terro_3844, Terro_1994, Terro_2360, Terro_4338, Terro_0462, Terro_2728, Terro_3474, Terro_3746, Terro_2243, Terro_2607, Terro_2280, Terro_2644, Terro_2095, Terro_3902, Terro_3465, Terro_1740, Terro_1741, Terro_1946, Terro_4389, Terro_0240, Terro_1072, Terro_1073, Terro_1074

Subsystem: Pyruvate metabolism